Lactobacillus plantarum strain LP2 (Tjmoutinho/Lactobacillus): Steroid biosynthesis
Organism: Lactiplantibacillus plantarum
4 reactions and 1 gene.
The model file names no subsystems; reactions are grouped by the subsystem or pathway that their identifiers have in BiGG, VMH, KEGG or MetaCyc, so a group may be only a fragment of its pathway.

1. rxn07312 (rxn07312_c), EC 2.1.1.41
   S-Adenosyl-L-methionine + Cycloartenol <-> S-Adenosyl-homocysteine + H+ + 24-Methylenecycloartanol  (cytosol)
   Genes: 1590_._467_._peg_._1556

2. S-Adenosyl-L-methionine:zymosterol C-methyltransferase (rxn03063_c), EC 2.1.1.41
   S-Adenosyl-L-methionine + Zymosterol <-> S-Adenosyl-homocysteine + H+ + Fecosterol  (cytosol)
   Genes: 1590_._467_._peg_._1556

3. (S)-2,3-Epoxysqualene mutase (cyclizing, lanosterol-forming) (rxn02290_c), EC 5.4.99.7
   Lanosterol -> Squalene 2,3-oxide  (cytosol)

4. squalene,NADPH:oxygen oxidoreductase (2,3-epoxidizing) (rxn02063_c), EC 1.14.13.132, 1.14.99.7
   H2O + NADP + Squalene 2,3-oxide -> NADPH + O2 + H+ + Supraene  (cytosol)